D-Glutamine and D-glutamate metabolism in Methylocella silvestris (strain BL2 / DSM 15510 / NCIMB 13906)
Subsystem of Path2Models BMID000000141260, a genome-scale metabolic model of Methylocella silvestris (strain BL2 / DSM 15510 / NCIMB 13906). It holds 7 reactions and 26 genes.
The model assigns no subsystems; reactions are grouped by the KEGG pathway of their KEGG reaction, so a group may be only a fragment of its pathway. Arrows are two-way because the pipeline did not curate directions.

- H2O + L-glutamine zwitterion <-> NH4(+) + L-glutamate in the intracellular. L-Glutamine amidohydrolase (EC 1.4.1.13, 1.4.7.1, 3.5.1.2, 3.5.1.38, 4.3.3.6, 6.3.5.4, 6.3.5.5), encoded by Msil_1407 or Msil_3725 or Msil_0426 or Msil_0427 or Msil_2635 or MetaCyc_GCND_686_MONOMER or MetaCyc_GCND_846_MONOMER or MetaCyc_GCND_887_MONOMER or MetaCyc_GCND_1651_MONOMER or MetaCyc_GCND_2677_MONOMER or MetaCyc_GCND_3036_MONOMER or MetaCyc_GCND_3486_MONOMER or MetaCyc_GCND_3841_MONOMER or MetaCyc_GCND_3929_MONOMER or MetaCyc_GCND_1432_MONOMER or MetaCyc_GCND_3780_MONOMER or MetaCyc_GCND_3930_MONOMER.
- L-glutamate <-> D-glutamate in the intracellular. glutamate racemase (EC 5.1.1.3), encoded by Msil_0396 or MetaCyc_GCND_403_MONOMER.
- H(+) + ADP + phosphate + UDP-N-acetylmuramoyl-L-alanyl-D-glutamate(4-) <-> UDP-N-acetylmuramoyl-L-alaninate(3-) + ATP + D-glutamate in the intracellular. UDP-N-acetylmuramoyl-L-alanine:D-glutamate ligase(ADP-forming) (EC 6.3.2.9), encoded by Msil_3483 or MetaCyc_GCND_3536_MONOMER.
- NH4(+) + D-glutamate <-> D-glutamine + H2O in the intracellular. D-Glutamine amidohydrolase (EC 3.5.1.2, 3.5.1.35, 3.5.1.38), encoded by Msil_1407 or Msil_3725.
- H(+) + UDP-N-acetylmuramoyl-L-alaninate(3-) + ADP + phosphate <-> ATP + L-alanine zwitterion + UDP-N-acetyl-alpha-D-muramate in the intracellular. UDP-N-acetylmuramate:L-alanine ligase (ADP-forming) (EC 6.3.2.8), encoded by Msil_3488 or MetaCyc_GCND_3541_MONOMER.
- H2O + NAD(+) + L-glutamate <-> H(+) + NADH(2-) + NH4(+) + 2-oxoglutarate in the intracellular. L-glutamate:NAD+ oxidoreductase (deaminating) (EC 1.4.1.2, 1.4.1.3, 1.4.1.4), encoded by Msil_2961 or Msil_3874 or Msil_3875.
- H2O + NADP(+) + L-glutamate <-> H(+) + NH4(+) + 2-oxoglutarate + NADPH in the intracellular. L-Glutamate:NADP+ oxidoreductase (deaminating) (EC 1.4.1.13, 1.4.1.2, 1.4.1.3, 1.4.1.4), encoded by Msil_2961 or Msil_3874 or Msil_3875 or MetaCyc_GCND_3036_MONOMER or MetaCyc_GCND_3929_MONOMER.